hypotaurine degradation in an organism or community that the file does not name
Subsystem of filtered-Reactions.tbl (DriesClose/Validation-PaRMMoSaHN), a genome-scale metabolic model of an organism or community that the file does not name. It holds 22 reactions and 5 genes.

reaction | equation | compartment | EC | gene rule | PMID
rxn00196_c0: 2,5-dioxopentanoate:NADP+ 5-oxidoreductase | H2O + NADP + 2,5-Dioxopentanoate ⇌ 2 H+ + 2-Oxoglutarate + NADPH | cytosol | 1.2.1.26 | HFBJIN_04055 or HFBJIN_10130 or HFBJIN_11770 or HFBJIN_13430 or HFBJIN_25270 | -
rxn00506_c0: Acetaldehyde:NAD+ oxidoreductase | H2O + NAD + Acetaldehyde → 2 H+ + NADH + Acetate | cytosol | 1.2.1.5 | HFBJIN_04055 or HFBJIN_10130 or HFBJIN_11770 or HFBJIN_13430 or HFBJIN_25270 | -
rxn00653_c0: 3-aminopropanal:NAD+ oxidoreductase | 2 H+ + NADH + beta-Alanine ⇌ H2O + NAD + 3-Aminopropanal | cytosol | 1.2.1.19, 1.5.1.35 | HFBJIN_04055 or HFBJIN_10130 or HFBJIN_11770 or HFBJIN_13430 or HFBJIN_25270 | -
rxn01286_c0: D-Glyceraldehyde:NAD+ oxidoreductase | H2O + NAD + D-Glyceraldehyde → 2 H+ + NADH + Glycerate | cytosol | 1.2.1.3, 1.1.1.70 | HFBJIN_04055 or HFBJIN_10130 or HFBJIN_11770 or HFBJIN_13430 or HFBJIN_25270 | -
rxn01459_c0: 4-Aminobutyraldehyde:NAD+ oxidoreductase | H2O + NADP + 4-Aminobutanal → 2 H+ + NADPH + GABA | cytosol | 1.2.1.3, 1.1.1.70 | HFBJIN_04055 or HFBJIN_10130 or HFBJIN_11770 or HFBJIN_13430 or HFBJIN_25270 | -
rxn01851_c0: 4-aminobutanal:NAD+ 1-oxidoreductase | H2O + NAD + 4-Aminobutanal → 2 H+ + NADH + GABA | cytosol | 1.2.1.19, 1.5.1.35 | HFBJIN_04055 or HFBJIN_10130 or HFBJIN_11770 or HFBJIN_13430 or HFBJIN_25270 | -
rxn01937_c0: Indole-3-acetaldehyde:NAD+ oxidoreductase | H2O + NAD + Indoleacetaldehyde ⇌ 2 H+ + NADH + Indoleacetate | cytosol | 1.2.1.3, 1.1.1.70 | HFBJIN_04055 or HFBJIN_10130 or HFBJIN_11770 or HFBJIN_13430 or HFBJIN_25270 | -
rxn02106_c0: 2-Propyn-1-al:NAD+ oxidoreductase | H2O + NAD + 2-Propyn-1-al ⇌ 2 H+ + NADH + Propynoate | cytosol | 1.2.1.3, 1.1.1.70 | HFBJIN_04055 or HFBJIN_10130 or HFBJIN_11770 or HFBJIN_13430 or HFBJIN_25270 | -
rxn02122_c0: D-Glucuronolactone:NAD+ oxidoreductase | 2 H2O + NAD + Glucurone → 3 H+ + NADH + D-Glucarate | cytosol | 1.2.1.3, 1.1.1.70 | HFBJIN_04055 or HFBJIN_10130 or HFBJIN_11770 or HFBJIN_13430 or HFBJIN_25270 | -
rxn02350_c0: 4-Trimethylammoniobutanal:NAD+ 1-oxidoreductase | H2O + NAD + 4-Trimethylammoniobutanal ⇌ 2 H+ + NADH + gamma-butyrobetaine | cytosol | 1.2.1.47 | HFBJIN_04055 or HFBJIN_10130 or HFBJIN_11770 or HFBJIN_13430 or HFBJIN_25270 | -
rxn02364_c0: 3,4-Dihydroxyphenylacetaldehyde:NAD+ oxidoreductase | H2O + NAD + Protocatechuatealdehyde ⇌ 2 H+ + NADH + Homoprotocatechuate | cytosol | 1.2.1.29 | HFBJIN_04055 or HFBJIN_10130 or HFBJIN_11770 or HFBJIN_13430 or HFBJIN_25270 | -
rxn02729_c0: (S)-Methylmalonate semialdehyde:NAD+ oxidoreductase | H2O + NAD + 3-Oxo-2-methylpropanoate ⇌ 2 H+ + NADH + Methylmalonate | cytosol | 1.2.1.3, 1.1.1.70 | HFBJIN_04055 or HFBJIN_10130 or HFBJIN_11770 or HFBJIN_13430 or HFBJIN_25270 | -
rxn02853_c0: Imidazole acetaldehyde:NAD+ oxidoreductase | H2O + NAD + Imidazole acetaldehyde ⇌ 2 H+ + NADH + 4-Imidazoleacetate | cytosol | 1.2.1.3, 1.1.1.70 | HFBJIN_04055 or HFBJIN_10130 or HFBJIN_11770 or HFBJIN_13430 or HFBJIN_25270 | -
rxn03106_c0: 3alpha,7alpha-Dihydroxy-5beta-cholestan-26-al:NAD+ oxidoreductase | H2O + NAD + 3alpha,7alpha-Dihydroxy-5beta-cholestan-26-al ⇌ 2 H+ + NADH + 3alpha,7alpha-Dihydroxy-5beta-cholestanate | cytosol | 1.2.1.3, 1.1.1.70 | HFBJIN_04055 or HFBJIN_10130 or HFBJIN_11770 or HFBJIN_13430 or HFBJIN_25270 | -
rxn03335_c0: 3,4-Dihydroxymandelaldehyde:NAD+ oxidoreductase | H2O + NAD + 3,4-Dihydroxymandelaldehyde ⇌ 2 H+ + NADH + Dihydroxymandelic acid | cytosol | 1.2.1.5 | HFBJIN_04055 or HFBJIN_10130 or HFBJIN_11770 or HFBJIN_13430 or HFBJIN_25270 | -
rxn03343_c0: 3-Methoxy-4-hydroxyphenylglycolaldehyde:NAD+ oxidoreductase | H2O + NAD + 3-Methoxy-4-hydroxyphenylglycolaldehyde ⇌ 2 H+ + NADH + Vanillylmandelic acid | cytosol | 1.2.1.5 | HFBJIN_04055 or HFBJIN_10130 or HFBJIN_11770 or HFBJIN_13430 or HFBJIN_25270 | -
rxn03354_c0: 5-Hydroxyindoleacetaldehyde:NAD+ oxidoreductase | H2O + NAD + 5-Hydroxyindoleacetaldehyde ⇌ 2 H+ + NADH + 5-Hydroxyindoleacetate | cytosol | 1.2.1.3, 1.1.1.70 | HFBJIN_04055 or HFBJIN_10130 or HFBJIN_11770 or HFBJIN_13430 or HFBJIN_25270 | -
rxn03423_c0: N4-Acetylaminobutanal:NAD+ oxidoreductase | H2O + NAD + N4-Acetylaminobutanal ⇌ 2 H+ + NADH + 4-Acetamidobutanoate | cytosol | 1.2.1.3, 1.1.1.70 | HFBJIN_04055 or HFBJIN_10130 or HFBJIN_11770 or HFBJIN_13430 or HFBJIN_25270 | -
rxn03598_c0: Chloroacetaldehyde:NAD+ oxidoreductase | H2O + NAD + 2-Chloroethanal ⇌ 2 H+ + NADH + Chloroacetic acid | cytosol | 1.2.1.3, 1.1.1.70 | HFBJIN_04055 or HFBJIN_10130 or HFBJIN_11770 or HFBJIN_13430 or HFBJIN_25270 | -
rxn04234_c0: Aldehyde:NAD+ oxidoreductase | H2O + NAD + Perillaldehyde ⇌ 2 H+ + NADH + Perillic acid | cytosol | 1.2.1.3, 1.1.1.70 | HFBJIN_04055 or HFBJIN_10130 or HFBJIN_11770 or HFBJIN_13430 or HFBJIN_25270 | -
rxn09975_c0: 1-octanal dehydrogenase (NAD+) | H2O + NAD + octanal ⇌ 2 H+ + NADH + octanoate | cytosol | 1.2.1.3, 1.1.1.70 | HFBJIN_04055 or HFBJIN_10130 or HFBJIN_11770 or HFBJIN_13430 or HFBJIN_25270 | -
rxn33160_c0: 3-Butyn-1-al:NAD+ oxidoreductase | H2O + NAD + 3-Butyn-1-al ⇌ 2 H+ + NADH + 3-Butynoate | cytosol | 1.2.1.3, 1.1.1.70 | HFBJIN_04055 or HFBJIN_10130 or HFBJIN_11770 or HFBJIN_13430 or HFBJIN_25270 | -

Genes: HFBJIN_04055, HFBJIN_10130, HFBJIN_11770, HFBJIN_13430, HFBJIN_25270